One subsystem of Lactobacillus paracasei subsp. paracasei Lpp41 (Tjmoutinho/Lactobacillus), a genome-scale metabolic model of Lacticaseibacillus paracasei subsp. paracasei Lpp41: 45 reactions and 42 genes.
The model file names no subsystems; reactions are grouped by the subsystem or pathway that their identifiers have in BiGG, VMH, KEGG or MetaCyc, so a group may be only a fragment of its pathway.

reaction | equation | compartment | EC | gene rule | PMID
ATP:CMP phosphotransferase | ATP + CMP + H+ <=> ADP + CDP | cytosol | 2.7.4.14, 2.7.4.25 | 1256208_._3_._peg_._2571 | -
2'-Deoxycytidine diphosphate:oxidized-thioredoxin 2'-oxidoreductase | CDP + trdrd => H2O + dCDP + trdox | cytosol | 1.17.4.1 | (1256208_._3_._peg_._122 or 1256208_._3_._peg_._123 or 1256208_._3_._peg_._450) and (1256208_._3_._peg_._124 or 1256208_._3_._peg_._451) and (1256208_._3_._peg_._125 or 1256208_._3_._peg_._1942) | -
ATP:dCDP phosphotransferase | ATP + dCDP <=> ADP + dCTP | cytosol | 2.7.4.6 | 1256208_._3_._peg_._1499 | -
2'-Deoxyuridine 5'-triphosphate:oxydized-thioredoxin 2'-oxidoreductase | CTP + trdrd <=> H2O + dCTP + trdox | cytosol | 1.17.4.2 | 1256208_._3_._peg_._2811 | -
dCTP aminohydrolase (dUMP-forming) | 2 H2O + dCTP <=> PPi + NH3 + H+ + dUMP | cytosol | 3.5.4.30 | 1256208_._3_._peg_._399 | -
ATP:deoxyuridine 5'-phosphotransferase | ATP + Deoxyuridine <=> ADP + H+ + dUMP | cytosol | 2.7.1.21 | 1256208_._3_._peg_._2563 | -
ATP:dUMP phosphotransferase | ATP + H+ + dUMP <=> ADP + dUDP | cytosol | 2.7.4.4, 2.7.4.9 | 1256208_._3_._peg_._1981 | -
ATP:dUDP phosphotransferase | ATP + dUDP <=> ADP + dUTP | cytosol | 2.7.4.6 | 1256208_._3_._peg_._1499 | -
dUTP nucleotidohydrolase | H2O + dUTP => PPi + 2 H+ + dUMP | cytosol | 3.6.1.19, 3.6.1.23 | 1256208_._3_._peg_._2089 or 1256208_._3_._peg_._2744 | -
5,10-Methylenetetrahydrofolate:dUMP C-methyltransferase | 5-10-Methylenetetrahydrofolate + dUMP => dTMP + Dihydrofolate | cytosol | 2.1.1.45 | 1256208_._3_._peg_._2393 | -
ATP:thymidine 5'-phosphotransferase | ATP + Thymidine <=> ADP + H+ + dTMP | cytosol | 2.7.1.21 | 1256208_._3_._peg_._2563 | -
ATP:dTMP phosphotransferase | ATP + H+ + dTMP <=> ADP + dTDP | cytosol | 2.7.4.12, 2.7.4.13, 2.7.4.9 | 1256208_._3_._peg_._2792 | -
ATP:dTDP phosphotransferase | ATP + dTDP <=> ADP + TTP | cytosol | 2.7.4.6 | 1256208_._3_._peg_._1499 | -
NADPH:oxidized-thioredoxin oxidoreductase | NADPH + H+ + trdox <=> NADP + trdrd | cytosol | 1.6.4.5, 1.8.1.9 | 1256208_._3_._peg_._1626 or 1256208_._3_._peg_._2462 | -
2'-Deoxyuridine 5'-triphosphate:oxydized-thioredoxin 2'-oxidoreductase | UTP + trdrd => H2O + dUTP + trdox | cytosol | 1.17.4.2 | 1256208_._3_._peg_._2811 | -
2'-Deoxyuridine 5'-diphosphate:oxidized-thioredoxin 2'-oxidoreductase | UDP + trdrd => H2O + dUDP + trdox | cytosol | 1.17.4.1 | (1256208_._3_._peg_._122 or 1256208_._3_._peg_._123 or 1256208_._3_._peg_._450) and (1256208_._3_._peg_._124 or 1256208_._3_._peg_._451) and (1256208_._3_._peg_._125 or 1256208_._3_._peg_._1942) | -
ATP:dCMP phosphotransferase | ATP + H+ + dCMP <=> ADP + dCDP | cytosol | 2.7.4.14, 2.7.4.25 | 1256208_._3_._peg_._2571 | -
ATP:CDP phosphotransferase | ATP + CDP <=> ADP + CTP | cytosol | 2.7.4.6 | 1256208_._3_._peg_._1499 | -
UTP:ammonia ligase(ADP-forming) | ATP + NH3 + UTP <=> ADP + Phosphate + CTP + 2 H+ | cytosol | 6.3.4.2 | (1256208_._3_._peg_._373 or 1256208_._3_._peg_._374) or 1256208_._3_._peg_._1701 | -
dCMP aminohydrolase | H2O + H+ + dCMP => NH3 + dUMP | cytosol | 3.5.4.12 | 1256208_._3_._peg_._2532 | -
(S)-Dihydroorotate amidohydrolase | H2O + S-Dihydroorotate <=> H+ + N-Carbamoyl-L-aspartate | cytosol | 3.5.2.3 | 1256208_._3_._peg_._1793 or 1256208_._3_._peg_._795 | -
ITP:cytidine 5'-phosphotransferase | ITP + Cytidine <=> CMP + H+ + IDP | cytosol | 2.7.1.48 | 1256208_._3_._peg_._2571 | -
ITP:uridine 5'-phosphotransferase | ITP + Uridine <=> H+ + IDP + UMP | cytosol | 2.7.1.48 | 1256208_._3_._peg_._2718 | -
GTP:uridine 5'-phosphotransferase | GTP + Uridine <=> GDP + H+ + UMP | cytosol | 2.7.1.48 | 1256208_._3_._peg_._2718 | -
ATP:UMP phosphotransferase | ATP + H+ + UMP <=> ADP + UDP | cytosol | 2.7.4.14, 2.7.4.22, 2.7.4.4 | 1256208_._3_._peg_._670 or 1256208_._3_._peg_._1981 | -
ATP:uridine 5'-phosphotransferase | ATP + Uridine <=> ADP + H+ + UMP | cytosol | 2.7.1.48 | 1256208_._3_._peg_._2718 | -
GTP:cytidine 5'-phosphotransferase | GTP + Cytidine <=> GDP + CMP + H+ | cytosol | 2.7.1.-, 2.7.1.48 | 1256208_._3_._peg_._2718 | -
2',3'-Cyclic CMP 3'-nucleotidohydrolase | H2O + 2',3'-Cyclic CMP => H+ + 3'-CMP | cytosol | 3.1.4.16 | 1256208_._3_._peg_._1846 | -
2',3'-Cyclic UMP 3'-nucleotidohydrolase | H2O + 2',3'-Cyclic UMP => H+ + 3'-UMP | cytosol | 3.1.4.16 | 1256208_._3_._peg_._1846 | -
hydrogen-carbonate:L-glutamine amido-ligase (ADP-forming, carbamate-phosphorylating) | H2O + 2 ATP + L-Glutamine + H2CO3 => 2 ADP + Phosphate + L-Glutamate + 2 H+ + Carbamoylphosphate | cytosol | 6.3.5.5 | 1256208_._3_._peg_._794 and 1256208_._3_._peg_._968 | -
Carbamoyl-phosphate:L-aspartate carbamoyltransferase | L-Aspartate + Carbamoylphosphate => Phosphate + H+ + N-Carbamoyl-L-aspartate | cytosol | 2.1.3.2 | 1256208_._3_._peg_._1794 | -
ATP:cytidine 5'-phosphotransferase | ATP + Cytidine <=> ADP + CMP + H+ | cytosol | 2.7.1.-, 2.7.1.213, 2.7.1.48 | 1256208_._3_._peg_._2718 | -
Deoxycytidine aminohydrolase | H2O + H+ + Deoxycytidine => NH3 + Deoxyuridine | cytosol | 3.5.4.14, 3.5.4.5 | 1256208_._3_._peg_._399 or 1256208_._3_._peg_._2446 | -
deoxyuridine:orthophosphate 2-deoxy-D-ribosyltransferase | Phosphate + Deoxyuridine <=> Uracil + deoxyribose-1-phosphate | cytosol | 2.4.2.1, 2.4.2.23, 2.4.2.3 | 1256208_._3_._peg_._865 or 1256208_._3_._peg_._940 | -
uracil hydro-lyase (adding D-ribose 5-phosphate;pseudouridine-5'-phosphate-forming) | Uracil + ribose-5-phosphate => H2O + Pseudouridine 5'-phosphate | cytosol | 3.2.-.-, 4.2.1.70 | 1256208_._3_._peg_._1358 and 1256208_._3_._peg_._2577 and 1256208_._3_._peg_._731 | -
UMP:diphosphate phospho-alpha-D-ribosyltransferase | Uracil + PRPP => PPi + H+ + UMP | cytosol | 2.4.2.9 | 1256208_._3_._peg_._2558 | -
Uridine:phosphate alpha-D-ribosyltransferase | Phosphate + Uridine <=> Uracil + Ribose 1-phosphate | cytosol | 2.4.2.2, 2.4.2.3 | 1256208_._3_._peg_._940 | -
Cytidine:orthophosphate alpha-D-ribosyltransferase | Phosphate + Cytidine <=> Cytosine + Ribose 1-phosphate | cytosol | 2.4.2.2 | 1256208_._3_._peg_._940 | -
(S)-dihydroorotate:fumarate oxidoreductase | O2 + S-Dihydroorotate => H2O2 + Orotate | cytosol | 1.3.3.1, 1.3.98.1 | 1256208_._3_._peg_._584 | -
Orotidine-5'-phosphate:diphosphate phospho-alpha-D-ribosyl-transferase | PRPP + Orotate => PPi + H+ + Orotidylic acid | cytosol | 2.4.2.10 | 1256208_._3_._peg_._187 or 1256208_._3_._peg_._1217 | -
orotidine-5'-phosphate carboxy-lyase (UMP-forming) | H+ + Orotidylic acid => CO2 + UMP | cytosol | 4.1.1.23 | 1256208_._3_._peg_._970 | -
Cytidine aminohydrolase | H2O + H+ + Cytidine => NH3 + Uridine | cytosol | 3.5.4.5 | 1256208_._3_._peg_._399 or 1256208_._3_._peg_._2446 | -
ATP:UDP phosphotransferase | ATP + UDP <=> ADP + UTP | cytosol | 2.7.4.6 | 1256208_._3_._peg_._1499 | -
UTP:L-glutamine amido-ligase (ADP-forming) | H2O + ATP + L-Glutamine + UTP => ADP + Phosphate + L-Glutamate + CTP + 2 H+ | cytosol | 6.3.4.2 | (1256208_._3_._peg_._373 or 1256208_._3_._peg_._374) or 1256208_._3_._peg_._1701 | -
UTP:cytidine 5'-phosphotransferase | UTP + Cytidine <=> UDP + CMP + H+ | cytosol | 2.7.1.48 | 1256208_._3_._peg_._2718 | -

Genes: 1256208_._3_._peg_._2571, 1256208_._3_._peg_._1499, 1256208_._3_._peg_._2811, 1256208_._3_._peg_._970, 1256208_._3_._peg_._2532, 1256208_._3_._peg_._187, 1256208_._3_._peg_._1217, 1256208_._3_._peg_._1793, 1256208_._3_._peg_._795, 1256208_._3_._peg_._2718, 1256208_._3_._peg_._1846, 1256208_._3_._peg_._2563, 1256208_._3_._peg_._1358, 1256208_._3_._peg_._2577, 1256208_._3_._peg_._731, 1256208_._3_._peg_._2558, 1256208_._3_._peg_._373, 1256208_._3_._peg_._374, 1256208_._3_._peg_._1701, 1256208_._3_._peg_._1794, 1256208_._3_._peg_._794, 1256208_._3_._peg_._968, 1256208_._3_._peg_._399, 1256208_._3_._peg_._940, 1256208_._3_._peg_._1981, 1256208_._3_._peg_._2446, 1256208_._3_._peg_._584, 1256208_._3_._peg_._122, 1256208_._3_._peg_._123, 1256208_._3_._peg_._450, 1256208_._3_._peg_._124, 1256208_._3_._peg_._451, 1256208_._3_._peg_._125, 1256208_._3_._peg_._1942, 1256208_._3_._peg_._670, 1256208_._3_._peg_._865, 1256208_._3_._peg_._2089, 1256208_._3_._peg_._2744, 1256208_._3_._peg_._2792, 1256208_._3_._peg_._1626, 1256208_._3_._peg_._2462, 1256208_._3_._peg_._2393

Subsystem: Pyrimidine metabolism